# De Novo Triacylglycerol Biosynthesis TG(20:0/20:4(8Z,11Z,14Z,17Z)/18:3(9Z,12Z,15Z)) (SMP0152995)

Organism: Bos taurus
Category: Metabolite Pathway / Metabolic
Propagated by homology from SMP0019403

## Summary
A triglyceride (TG, triacylglycerol, TAG, or triacylglyceride) is an ester derived from glycerol and three fatty acids. Triglycerides are the main constituents of body fat in humans and other animals, as well as vegetable fat. They are also present in the blood to enable the bidirectional transference of adipose fat and blood glucose from the liver, and are a major component of human skin oils. (Wikipedia) De novo biosynthesis of triglycerides is also known as the phosphatidic acid pathway, and it is mainly associated with the liver and adipose tissue. All membrane-localized enzymes are coloured dark green in the image. First, dihydroxyacetone phosphate (or glycerone phosphate) from glycolysis is used by the cytosolic enzyme glycerol-3-phosphate dehydrogenase [NAD(+)] to synthesize sn-glycerol 3-phosphate. Second, the mitochondrial outer membrane enzyme glycerol-3-phosphate acyltransferase esterifies an acyl-group to the sn-1 position of sn-glycerol 3-phosphate to form 1-acyl-sn-glycerol 3-phosphate (lysophosphatidic acid or LPA). The next three steps are localized to the endoplasmic reticulum membrane. The enzyme 1-acyl-sn-glycerol-3-phosphate acyltransferase converts LPA into phosphatidic acid (1,2-diacyl-sn-glycerol 3-phosphate) by esterifying an acyl-group to the sn-2 position of the glycerol backbone. Next, magnesium-dependent phosphatidate phosphatase catalyzes the conversion of phosphatidic acid into diacylglycerol. Last, the enzyme diacylglycerol O-acyltransferase synthesizes triacylglycerol from diacylglycerol and a fatty acyl-CoA.

## Proteins
Glycerol-3-phosphate dehydrogenase [NAD(+)], cytoplasmic (GPD1, Q5EA88)

## Metabolites
Coenzyme A; DG(20:0/20:4(8Z,11Z,14Z,17Z)/0:0); Dihydroxyacetone phosphate; Eicosanoyl-CoA; Eicosatetraenoyl-CoA; Glycerol 3-phosphate; Hydrogen Ion; LysoPA(20:0/0:0); NAD; NADH; PA(20:0/20:4(8Z,11Z,14Z,17Z)); Phosphate; TG(20:0/20:4(8Z,11Z,14Z,17Z)/18:3(9Z,12Z,15Z)); Water; α-Linolenoyl-CoA

## Reactions among these elements
1. Dihydroxyacetone phosphate + NADH => Glycerol 3-phosphate + NAD; catalysed by Glycerol-3-phosphate dehydrogenase [NAD(+)], cytoplasmic (GPD1)
2. Eicosanoyl-CoA + Glycerol 3-phosphate => Coenzyme A + LysoPA(20:0/0:0); catalysed by Glycerol-3-phosphate acyltransferase (GNPAT)
3. LysoPA(20:0/0:0) + Eicosatetraenoyl-CoA => Coenzyme A + PA(20:0/20:4(8Z,11Z,14Z,17Z)); catalysed by 1-Acyl-sn-glycerol-3-phosphate acyltransferase (AGPAT1)
4. PA(20:0/20:4(8Z,11Z,14Z,17Z)) + Water => DG(20:0/20:4(8Z,11Z,14Z,17Z)/0:0) + Phosphate; catalysed by Phosphatidate phosphatase
5. DG(20:0/20:4(8Z,11Z,14Z,17Z)/0:0) + α-Linolenoyl-CoA => TG(20:0/20:4(8Z,11Z,14Z,17Z)/18:3(9Z,12Z,15Z)) + Coenzyme A; catalysed by Diacylglycerol O-acyltransferase

## References
PMID 16305752, PMID 16276094, PMID 11860120, PMID 19393038, PMID 11827942, PMID 12077321